Pathway: Biosynthesis of amino acids - Ferruginibacter lapsinanis
KEGG pathway flp01230
Organism: Ferruginibacter lapsinanis (Prokaryotes > Bacteria > Bacteroidota > Ferruginibacter)
Derived from the reference map by orthology, which does not show that the pathway is active here.
Only part of this genome's gene assignments is listed here.
Class: Pathway map

This map presents a modular architecture of the biosynthesis pathways of twenty amino acids, which may be viewed as consisting of the core part and its extensions. The core part is the KEGG module for conversion of three-carbon compounds from glyceraldehyde-3P to pyruvate, together with the pathways around serine and glycine. This KEGG module is the most conserved one in the KEGG MODULE database and is found in almost all the completely sequenced genomes. The extensions are the pathways containing the reaction modules RM001, RM033, RM032, and RM002 for biosynthesis of branched-chain amino acids (left) and basic amino acids (bottom), and the pathways for biosynthesis of histidine and aromatic amino acids (top right). It is interesting to note that the so-called essential amino acids that cannot be synthesized in human and other organisms generally appear in these extensions. Furthermore, the bottom extension of basic amino acids appears to be most divergent containing multiple pathways for lysine biosynthesis and multiple gene sets for arginine biosynthesis.

[Valine/isoleucine biosynthesis, pyruvate => valine / 2-oxobutanoate => isoleucine (module M00019, complete in this genome)]
Step 1: Pyruvate => (S)-2-Acetolactate. (S)-2-Acetolactate + CO2 <=> 2 Pyruvate (R00226, EC 2.2.1.6). Catalysed by acetolactate synthase I/II/III large subunit: ilvB (LK994_10985); acetolactate synthase I/III small subunit: ilvN (LK994_10990).
Step 2: (S)-2-Acetolactate <=> 3-Hydroxy-3-methyl-2-oxobutanoic acid (R05071, EC 1.1.1.86). Catalysed by ketol-acid reductoisomerase: ilvC (LK994_10995).
Step 3: 3-Hydroxy-3-methyl-2-oxobutanoic acid => (R)-2,3-Dihydroxy-3-methylbutanoate. (R)-2,3-Dihydroxy-3-methylbutanoate + NADP+ <=> 3-Hydroxy-3-methyl-2-oxobutanoic acid + NADPH + H+ (R04440, EC 1.1.1.86). Catalysed by ketol-acid reductoisomerase: ilvC.
- Alternative to steps 2-3: (S)-2-Acetolactate => (R)-2,3-Dihydroxy-3-methylbutanoate. (R)-2,3-Dihydroxy-3-methylbutanoate + NADP+ <=> (S)-2-Acetolactate + NADPH + H+ (R04439, EC 1.1.1.86). Catalysed by ketol-acid reductoisomerase: ilvC.
Step 4: (R)-2,3-Dihydroxy-3-methylbutanoate => 3-Methyl-2-oxobutanoic acid. (R)-2,3-Dihydroxy-3-methylbutanoate <=> 3-Methyl-2-oxobutanoic acid + H2O (R04441, EC 4.2.1.9). Catalysed by dihydroxy-acid dehydratase: ilvD (LK994_10980).
Step 5: 3-Methyl-2-oxobutanoic acid <=> L-Valine. L-Valine + 2-Oxoglutarate <=> 3-Methyl-2-oxobutanoic acid + L-Glutamate (R01214, EC 2.6.1.42). Catalysed by branched-chain amino acid aminotransferase: LK994_07745, LK994_09880.
Step 6: New starting compound: 2-Oxobutanoate => (S)-2-Aceto-2-hydroxybutanoate. Pyruvate + 2-Oxobutanoate <=> (S)-2-Aceto-2-hydroxybutanoate + CO2 (R08648, EC 2.2.1.6). Catalysed by acetolactate synthase I/II/III large subunit: ilvB; acetolactate synthase I/III small subunit: ilvN.
Step 7: (S)-2-Aceto-2-hydroxybutanoate <=> (R)-3-Hydroxy-3-methyl-2-oxopentanoate (R05069, EC 1.1.1.86). Catalysed by ketol-acid reductoisomerase: ilvC.
Step 8: (R)-3-Hydroxy-3-methyl-2-oxopentanoate => (R)-2,3-Dihydroxy-3-methylpentanoate. (R)-2,3-Dihydroxy-3-methylpentanoate + NADP+ <=> (R)-3-Hydroxy-3-methyl-2-oxopentanoate + NADPH + H+ (R05068, EC 1.1.1.86). Catalysed by ketol-acid reductoisomerase: ilvC.
Step 9: (R)-2,3-Dihydroxy-3-methylpentanoate => (S)-3-Methyl-2-oxopentanoic acid. (R)-2,3-Dihydroxy-3-methylpentanoate <=> (S)-3-Methyl-2-oxopentanoic acid + H2O (R05070, EC 4.2.1.9). Catalysed by dihydroxy-acid dehydratase: ilvD.
Step 10: (S)-3-Methyl-2-oxopentanoic acid <=> L-Isoleucine. L-Isoleucine + 2-Oxoglutarate <=> (S)-3-Methyl-2-oxopentanoic acid + L-Glutamate (R02199, EC 2.6.1.42). Catalysed by branched-chain amino acid aminotransferase: LK994_07745, LK994_09880.

[Lysine biosynthesis, DAP aminotransferase pathway, aspartate => lysine (module M00527, complete in this genome)]
Step 1: L-Aspartate => 4-Phospho-L-aspartate. ATP + L-Aspartate <=> ADP + 4-Phospho-L-aspartate (R00480, EC 2.7.2.4). Catalysed by aspartate kinase: LK994_00020, LK994_01675; bifunctional aspartokinase / homoserine dehydrogenase 1: thrA (LK994_13315).
Step 2: 4-Phospho-L-aspartate => L-Aspartate 4-semialdehyde. L-Aspartate 4-semialdehyde + Orthophosphate + NADP+ <=> 4-Phospho-L-aspartate + NADPH + H+ (R02291, EC 1.2.1.11). Catalysed by aspartate-semialdehyde dehydrogenase: LK994_04175.
Step 3: L-Aspartate 4-semialdehyde => (2S,4S)-4-Hydroxy-2,3,4,5-tetrahydrodipicolinate. L-Aspartate 4-semialdehyde + Pyruvate <=> (2S,4S)-4-Hydroxy-2,3,4,5-tetrahydrodipicolinate + H2O (R10147, EC 4.3.3.7). Catalysed by 4-hydroxy-tetrahydrodipicolinate synthase: dapA (LK994_09510).
Step 4: (2S,4S)-4-Hydroxy-2,3,4,5-tetrahydrodipicolinate => 2,3,4,5-Tetrahydrodipicolinate. 2,3,4,5-Tetrahydrodipicolinate + NAD+ + H2O <=> (2S,4S)-4-Hydroxy-2,3,4,5-tetrahydrodipicolinate + NADH + H+ (R04198, EC 1.17.1.8). Catalysed by 4-hydroxy-tetrahydrodipicolinate reductase: dapB (LK994_08315). Alternatively: 2,3,4,5-Tetrahydrodipicolinate + NADP+ + H2O <=> (2S,4S)-4-Hydroxy-2,3,4,5-tetrahydrodipicolinate + NADPH + H+ (R04199, EC 1.17.1.8). Catalysed by 4-hydroxy-tetrahydrodipicolinate reductase: dapB.
Step 5: 2,3,4,5-Tetrahydrodipicolinate => LL-2,6-Diaminoheptanedioate. LL-2,6-Diaminoheptanedioate + 2-Oxoglutarate <=> 2,3,4,5-Tetrahydrodipicolinate + L-Glutamate + H2O (R07613, EC 2.6.1.83). Catalysed by LL-diaminopimelate aminotransferase: LK994_10905.
Step 6: LL-2,6-Diaminoheptanedioate <=> meso-2,6-Diaminoheptanedioate (R02735, EC 5.1.1.7). Catalysed by diaminopimelate epimerase: dapF (LK994_09030).
Step 7: meso-2,6-Diaminoheptanedioate => L-Lysine. meso-2,6-Diaminoheptanedioate <=> L-Lysine + CO2 (R00451, EC 4.1.1.20). Catalysed by diaminopimelate decarboxylase: lysA (LK994_07470).

[Histidine biosynthesis, PRPP => histidine (module M00026, complete in this genome)]
Step 1: 5-Phospho-alpha-D-ribose 1-diphosphate => 1-(5-Phospho-D-ribosyl)-ATP. 1-(5-Phospho-D-ribosyl)-ATP + Diphosphate <=> ATP + 5-Phospho-alpha-D-ribose 1-diphosphate (R01071, EC 2.4.2.17). Catalysed by ATP phosphoribosyltransferase: hisG (LK994_14155).
Step 2: 1-(5-Phospho-D-ribosyl)-ATP => Phosphoribosyl-AMP. 1-(5-Phospho-D-ribosyl)-ATP + H2O <=> Phosphoribosyl-AMP + Diphosphate (R04035, EC 3.6.1.31). Catalysed by phosphoribosyl-AMP cyclohydrolase / phosphoribosyl-ATP pyrophosphohydrolase: hisIE (LK994_14115).
Step 3: Phosphoribosyl-AMP => 5-(5-Phospho-D-ribosylaminoformimino)-1-(5-phosphoribosyl)-imidazole-4-carboxamide. Phosphoribosyl-AMP + H2O <=> 5-(5-Phospho-D-ribosylaminoformimino)-1-(5-phosphoribosyl)-imidazole-4-carboxamide (R04037, EC 3.5.4.19). Catalysed by phosphoribosyl-AMP cyclohydrolase / phosphoribosyl-ATP pyrophosphohydrolase: hisIE.
Step 4: 5-(5-Phospho-D-ribosylaminoformimino)-1-(5-phosphoribosyl)-imidazole-4-carboxamide <=> N-(5'-Phospho-D-1'-ribulosylformimino)-5-amino-1-(5''-phospho-D-ribosyl)-4-imidazolecarboxamide (R04640, EC 5.3.1.16). Catalysed by phosphoribosylformimino-5-aminoimidazole carboxamide ribotide isomerase: hisA (LK994_14125).
Step 5: N-(5'-Phospho-D-1'-ribulosylformimino)-5-amino-1-(5''-phospho-D-ribosyl)-4-imidazolecarboxamide => D-erythro-1-(Imidazol-4-yl)glycerol 3-phosphate. N-(5'-Phospho-D-1'-ribulosylformimino)-5-amino-1-(5''-phospho-D-ribosyl)-4-imidazolecarboxamide + L-Glutamine <=> D-erythro-1-(Imidazol-4-yl)glycerol 3-phosphate + 1-(5'-Phosphoribosyl)-5-amino-4-imidazolecarboxamide + L-Glutamate (R04558, EC 4.3.2.10). Catalysed by imidazole glycerol-phosphate synthase subunit HisF: hisF (LK994_14120); imidazole glycerol-phosphate synthase subunit HisH: hisH (LK994_14130).
Step 6: D-erythro-1-(Imidazol-4-yl)glycerol 3-phosphate => 3-(Imidazol-4-yl)-2-oxopropyl phosphate. D-erythro-1-(Imidazol-4-yl)glycerol 3-phosphate <=> 3-(Imidazol-4-yl)-2-oxopropyl phosphate + H2O (R03457, EC 4.2.1.19). Catalysed by imidazoleglycerol-phosphate dehydratase / histidinol-phosphatase: hisB (LK994_14135).
Step 7: 3-(Imidazol-4-yl)-2-oxopropyl phosphate => L-Histidinol phosphate. L-Histidinol phosphate + 2-Oxoglutarate <=> 3-(Imidazol-4-yl)-2-oxopropyl phosphate + L-Glutamate (R03243, EC 2.6.1.9). Catalysed by histidinol-phosphate aminotransferase: hisC (LK994_14140).
Step 8: L-Histidinol phosphate => L-Histidinol. L-Histidinol phosphate + H2O <=> L-Histidinol + Orthophosphate (R03013, EC 3.1.3.15). Catalysed by imidazoleglycerol-phosphate dehydratase / histidinol-phosphatase: hisB.
Step 9: L-Histidinol => L-Histidinal. L-Histidinol + NAD+ <=> L-Histidinal + NADH + H+ (R03012, EC 1.1.1.23). Catalysed by histidinol dehydrogenase: hisD (LK994_14150).
Step 10: L-Histidinal => L-Histidine. L-Histidinal + H2O + NAD+ <=> L-Histidine + NADH + H+ (R01163, EC 1.1.1.23). Catalysed by histidinol dehydrogenase: hisD.

[Tryptophan biosynthesis, chorismate => tryptophan (module M00023, complete in this genome)]
Step 1: Chorismate => Anthranilate. Chorismate + Ammonia <=> Anthranilate + Pyruvate + H2O (R00985, EC 4.1.3.27). Catalysed by anthranilate synthase component I: LK994_11910; anthranilate synthase component II: LK994_11915. Alternatively: Chorismate + L-Glutamine <=> Anthranilate + Pyruvate + L-Glutamate (R00986, EC 4.1.3.27). Catalysed by anthranilate synthase component I: LK994_11910; anthranilate synthase component II: LK994_11915.
Step 2: Anthranilate => N-(5-Phospho-D-ribosyl)anthranilate. N-(5-Phospho-D-ribosyl)anthranilate + Diphosphate <=> Anthranilate + 5-Phospho-alpha-D-ribose 1-diphosphate (R01073, EC 2.4.2.18). Catalysed by anthranilate phosphoribosyltransferase: trpD (LK994_11920).
Step 3: N-(5-Phospho-D-ribosyl)anthranilate <=> 1-(2-Carboxyphenylamino)-1-deoxy-D-ribulose 5-phosphate (R03509, EC 5.3.1.24). Catalysed by phosphoribosylanthranilate isomerase: LK994_11930, LK994_11935.
Step 4: 1-(2-Carboxyphenylamino)-1-deoxy-D-ribulose 5-phosphate => Indoleglycerol phosphate. 1-(2-Carboxyphenylamino)-1-deoxy-D-ribulose 5-phosphate <=> Indoleglycerol phosphate + CO2 + H2O (R03508, EC 4.1.1.48). Catalysed by indole-3-glycerol phosphate synthase: trpC (LK994_11925).
Step 5: Indoleglycerol phosphate => L-Tryptophan. L-Serine + Indoleglycerol phosphate <=> L-Tryptophan + D-Glyceraldehyde 3-phosphate + H2O (R02722, EC 4.2.1.20). Catalysed by tryptophan synthase alpha chain: trpA (LK994_11955); tryptophan synthase beta chain: trpB (LK994_11945).

[Glycolysis, core module involving three-carbon compounds (module M00002, complete in this genome)]
Step 1: Glycerone phosphate <=> D-Glyceraldehyde 3-phosphate. D-Glyceraldehyde 3-phosphate <=> Glycerone phosphate (R01015, EC 5.3.1.1). Catalysed by triosephosphate isomerase (TIM): tpiA (LK994_14175).
Step 2: D-Glyceraldehyde 3-phosphate <=> 3-Phospho-D-glyceroyl phosphate. D-Glyceraldehyde 3-phosphate + Orthophosphate + NAD+ <=> 3-Phospho-D-glyceroyl phosphate + NADH + H+ (R01061, EC 1.2.1.12). Catalysed by glyceraldehyde 3-phosphate dehydrogenase (phosphorylating): gap (LK994_07195).
Step 3: 3-Phospho-D-glyceroyl phosphate <=> 3-Phospho-D-glycerate. ATP + 3-Phospho-D-glycerate <=> ADP + 3-Phospho-D-glyceroyl phosphate (R01512, EC 2.7.2.3). Catalysed by phosphoglycerate kinase: LK994_07200.
Step 4: 3-Phospho-D-glycerate <=> 2-Phospho-D-glycerate. 2-Phospho-D-glycerate <=> 3-Phospho-D-glycerate (R01518, EC 5.4.2.12). Catalysed by 2,3-bisphosphoglycerate-independent phosphoglycerate mutase: gpmI (LK994_06715).
Step 5: 2-Phospho-D-glycerate <=> Phosphoenolpyruvate. 2-Phospho-D-glycerate <=> Phosphoenolpyruvate + H2O (R00658, EC 4.2.1.11). Catalysed by enolase 1/2/3: eno (LK994_06235).
Step 6: Phosphoenolpyruvate => Pyruvate. ATP + Pyruvate <=> ADP + Phosphoenolpyruvate (R00200, EC 2.7.1.40). Catalysed by pyruvate kinase: pyk (LK994_11040).

[Threonine biosynthesis, aspartate => homoserine => threonine (module M00018, complete in this genome)]
Step 1: L-Aspartate => 4-Phospho-L-aspartate. Reaction R00480 (LK994_00020, LK994_01675, thrA), as in step 1 of module M00527.
Step 2: 4-Phospho-L-aspartate => L-Aspartate 4-semialdehyde. Reaction R02291 (LK994_04175), as in step 2 of module M00527.
Step 3: L-Aspartate 4-semialdehyde => L-Homoserine. L-Homoserine + NAD+ <=> L-Aspartate 4-semialdehyde + NADH + H+ (R01773, EC 1.1.1.3). Catalysed by bifunctional aspartokinase / homoserine dehydrogenase 1: thrA. Alternatively: L-Homoserine + NADP+ <=> L-Aspartate 4-semialdehyde + NADPH + H+ (R01775, EC 1.1.1.3). Catalysed by bifunctional aspartokinase / homoserine dehydrogenase 1: thrA.
Step 4: L-Homoserine => O-Phospho-L-homoserine. ATP + L-Homoserine <=> ADP + O-Phospho-L-homoserine (R01771, EC 2.7.1.39). Catalysed by homoserine kinase: LK994_13310.
Step 5: O-Phospho-L-homoserine => L-Threonine. O-Phospho-L-homoserine + H2O <=> L-Threonine + Orthophosphate (R01466, EC 4.2.3.1). Catalysed by threonine synthase: thrC (LK994_13305).

[Pentose phosphate pathway, non-oxidative phase, fructose-6P => ribose-5P (module M00007, complete in this genome)]
Step 1: D-Fructose 6-phosphate + D-Glyceraldehyde 3-phosphate <=> D-Erythrose 4-phosphate + D-Xylulose 5-phosphate (R01067, EC 2.2.1.1). Catalysed by transketolase: LK994_02805, LK994_03135.
Step 2: D-Erythrose 4-phosphate + D-Fructose 6-phosphate <=> Sedoheptulose 7-phosphate + D-Glyceraldehyde 3-phosphate. Sedoheptulose 7-phosphate + D-Glyceraldehyde 3-phosphate <=> D-Erythrose 4-phosphate + D-Fructose 6-phosphate (R08575, EC 2.2.1.2). Catalysed by transaldolase: fsa (LK994_11885).
Step 3: Sedoheptulose 7-phosphate + D-Glyceraldehyde 3-phosphate <=> D-Ribose 5-phosphate + D-Xylulose 5-phosphate (R01641, EC 2.2.1.1). Catalysed by transketolase: LK994_02805, LK994_03135.
Step 4: D-Xylulose 5-phosphate <=> D-Ribulose 5-phosphate. D-Ribulose 5-phosphate <=> D-Xylulose 5-phosphate (R01529, EC 5.1.3.1). Catalysed by ribulose-phosphate 3-epimerase: rpe (LK994_13695).
Step 5: D-Ribulose 5-phosphate <=> D-Ribose 5-phosphate. D-Ribose 5-phosphate <=> D-Ribulose 5-phosphate (R01056, EC 5.3.1.6). Catalysed by ribose 5-phosphate isomerase B: rpiB (LK994_05630).

[Isoleucine biosynthesis, pyruvate => 2-oxobutanoate (module M00535, complete in this genome)]
Step 1: Pyruvate => (R)-2-Methylmalate. Acetyl-CoA + Pyruvate + H2O <=> (R)-2-Methylmalate + CoA (R07399, EC 2.3.3.21). Catalysed by (R)-citramalate synthase: LK994_05805.
Step 2: (R)-2-Methylmalate => 2-Methylmaleate. (R)-2-Methylmalate <=> 2-Methylmaleate + H2O (R03896, EC 4.2.1.35). Catalysed by 3-isopropylmalate/(R)-2-methylmalate dehydratase large subunit: leuC (LK994_05820); 3-isopropylmalate/(R)-2-methylmalate dehydratase small subunit: leuD (LK994_05810).
Step 3: 2-Methylmaleate => D-erythro-3-Methylmalate. 2-Methylmaleate + H2O <=> D-erythro-3-Methylmalate (R03898, EC 4.2.1.35). Catalysed by 3-isopropylmalate/(R)-2-methylmalate dehydratase large subunit: leuC; 3-isopropylmalate/(R)-2-methylmalate dehydratase small subunit: leuD.
Step 4: D-erythro-3-Methylmalate => 2-Oxobutanoate. 2-Oxobutanoate + CO2 + NADH + H+ <=> D-erythro-3-Methylmalate + NAD+ (R00994, EC 1.1.1.85). Catalysed by 3-isopropylmalate dehydrogenase: leuB (LK994_05800), leuB (LK994_10975).

[Citrate cycle, first carbon oxidation, oxaloacetate => 2-oxoglutarate (module M00010, complete in this genome)]
Step 1: Oxaloacetate + Acetyl-CoA => Citrate. Citrate + CoA <=> Acetyl-CoA + H2O + Oxaloacetate (R00351, EC 2.3.3.1). Catalysed by citrate synthase: LK994_01115.
Step 2: Citrate => Isocitrate. Citrate <=> cis-Aconitate + H2O (R01325, EC 4.2.1.3). Catalysed by aconitate hydratase A / 2-methylisocitrate dehydratase: LK994_00390. Then: Isocitrate <=> cis-Aconitate + H2O (R01900, EC 4.2.1.3). Catalysed by aconitate hydratase A / 2-methylisocitrate dehydratase: LK994_00390. Alternatively: Citrate <=> Isocitrate (R01324, EC 4.2.1.3). Catalysed by aconitate hydratase A / 2-methylisocitrate dehydratase: LK994_00390.
Step 3: Isocitrate => 2-Oxoglutarate. Isocitrate + NADP+ <=> Oxalosuccinate + NADPH + H+ (R01899, EC 1.1.1.42). Catalysed by isocitrate dehydrogenase: LK994_06995. Then: Oxalosuccinate <=> 2-Oxoglutarate + CO2 (R00268, EC 1.1.1.42). Catalysed by isocitrate dehydrogenase: LK994_06995. Alternatively: Isocitrate + NADP+ <=> 2-Oxoglutarate + CO2 + NADPH + H+ (R00267, EC 1.1.1.42). Catalysed by isocitrate dehydrogenase: LK994_06995.

[Cysteine biosynthesis, serine => cysteine (module M00021, complete in this genome)]
Step 1: L-Serine => O-Acetyl-L-serine. L-Serine + Acetyl-CoA <=> O-Acetyl-L-serine + CoA (R00586, EC 2.3.1.30). Catalysed by serine O-acetyltransferase: LK994_10115.
Step 2: O-Acetyl-L-serine + Hydrogen sulfide => L-Cysteine. O-Acetyl-L-serine + Hydrogen sulfide <=> L-Cysteine + Acetate (R00897, EC 2.5.1.47). Catalysed by cysteine synthase: cysK (LK994_10120).

[Lysine biosynthesis, succinyl-DAP pathway, aspartate => lysine (module M00016, partly present)]
Step 1: L-Aspartate => 4-Phospho-L-aspartate. Reaction R00480 (LK994_00020, LK994_01675, thrA), as in step 1 of module M00527.
Step 2: 4-Phospho-L-aspartate => L-Aspartate 4-semialdehyde. Reaction R02291 (LK994_04175), as in step 2 of module M00527.
Step 3: L-Aspartate 4-semialdehyde => (2S,4S)-4-Hydroxy-2,3,4,5-tetrahydrodipicolinate. Reaction R10147 (dapA), as in step 3 of module M00527.
Step 4: (2S,4S)-4-Hydroxy-2,3,4,5-tetrahydrodipicolinate => 2,3,4,5-Tetrahydrodipicolinate. Reaction R04198 (dapB), as in step 4 of module M00527. Alternatively: Reaction R04199 (dapB), as in step 4 of module M00527.
Step 5: 2,3,4,5-Tetrahydrodipicolinate => N-Succinyl-2-L-amino-6-oxoheptanedioate. Succinyl-CoA + 2,3,4,5-Tetrahydrodipicolinate + H2O <=> CoA + N-Succinyl-2-L-amino-6-oxoheptanedioate (R04365, EC 2.3.1.117). Catalysed by 2,3,4,5-tetrahydropyridine-2,6-dicarboxylate N-succinyltransferase: LK994_14380.
Step 6: N-Succinyl-2-L-amino-6-oxoheptanedioate => N-Succinyl-LL-2,6-diaminoheptanedioate. N-Succinyl-LL-2,6-diaminoheptanedioate + 2-Oxoglutarate <=> N-Succinyl-2-L-amino-6-oxoheptanedioate + L-Glutamate (R04475, EC 2.6.1.17). Catalysed by acetylornithine/N-succinyldiaminopimelate aminotransferase: LK994_08365.
Step 7: N-Succinyl-LL-2,6-diaminoheptanedioate => LL-2,6-Diaminoheptanedioate. Reaction R02734.
Step 8: LL-2,6-Diaminoheptanedioate => meso-2,6-Diaminoheptanedioate. Reaction R02735 (dapF), as in step 6 of module M00527.
Step 9: meso-2,6-Diaminoheptanedioate => L-Lysine. Reaction R00451 (lysA), as in step 7 of module M00527.

[Methionine biosynthesis, aspartate => homoserine => methionine (module M00017, partly present)]
Step 1: L-Aspartate => 4-Phospho-L-aspartate. Reaction R00480 (LK994_00020, LK994_01675, thrA), as in step 1 of module M00527.
Step 2: 4-Phospho-L-aspartate => L-Aspartate 4-semialdehyde. Reaction R02291 (LK994_04175), as in step 2 of module M00527.
Step 3: L-Aspartate 4-semialdehyde => L-Homoserine. Reaction R01773 (thrA), as in step 3 of module M00018. Alternatively: Reaction R01775 (thrA), as in step 3 of module M00018.
Step 4: L-Homoserine => O-Succinyl-L-homoserine. Succinyl-CoA + L-Homoserine <=> CoA + O-Succinyl-L-homoserine (R01777, EC 2.3.1.46). Catalysed by homoserine O-acetyltransferase/O-succinyltransferase: metX (LK994_14055).
Step 5: O-Succinyl-L-homoserine => L-Cystathionine. Reaction R03260.
Step 6: From the product of step 3: L-Homoserine => O-Phospho-L-homoserine. Reaction R01771 (LK994_13310), as in step 4 of module M00018.
Step 7: O-Phospho-L-homoserine => L-Cystathionine. Reaction R13363.
Step 8: L-Cystathionine => L-Homocysteine. L-Cystathionine + H2O <=> L-Homocysteine + Ammonia + Pyruvate (R01286, EC 4.4.1.13). Catalysed by cysteine-S-conjugate beta-lyase: LK994_05590.
Step 9: L-Homocysteine => L-Methionine. 5-Methyltetrahydrofolate + L-Homocysteine <=> Tetrahydrofolate + L-Methionine (R00946, EC 2.1.1.13). Catalysed by 5-methyltetrahydrofolate--homocysteine methyltransferase: metH (LK994_03825), LK994_03840.

[Arginine biosynthesis, glutamate => acetylcitrulline => arginine (module M00845, partly present)]
Step 1: L-Glutamate => N-Acetyl-L-glutamate. Reaction R00259.
Step 2: N-Acetyl-L-glutamate => N-Acetyl-L-glutamate 5-phosphate. ATP + N-Acetyl-L-glutamate <=> ADP + N-Acetyl-L-glutamate 5-phosphate (R02649, EC 2.7.2.8). Catalysed by acetylglutamate kinase: argB (LK994_08375).
Step 3: N-Acetyl-L-glutamate 5-phosphate => N-Acetyl-L-glutamate 5-semialdehyde. N-Acetyl-L-glutamate 5-semialdehyde + Orthophosphate + NADP+ <=> N-Acetyl-L-glutamate 5-phosphate + NADPH + H+ (R03443, EC 1.2.1.38). Catalysed by N-acetyl-gamma-glutamyl-phosphate reductase: argC (LK994_08360).
Step 4: N-Acetyl-L-glutamate 5-semialdehyde => N-Acetylornithine. N-Acetylornithine + 2-Oxoglutarate <=> N-Acetyl-L-glutamate 5-semialdehyde + L-Glutamate (R02283, EC 2.6.1.11). Catalysed by acetylornithine/N-succinyldiaminopimelate aminotransferase: LK994_08365.
Step 5: N-Acetylornithine + Carbamoyl phosphate => N-Acetyl-L-citrulline. Reaction R07245.
Step 6: N-Acetyl-L-citrulline => L-Citrulline. N-Acetyl-L-citrulline + H2O <=> Acetate + L-Citrulline (R09107, EC 3.5.1.16). Catalysed by acetylornithine deacetylase: LK994_08380.
Step 7: L-Citrulline + L-Aspartate => N-(L-Arginino)succinate. ATP + L-Citrulline + L-Aspartate <=> AMP + Diphosphate + N-(L-Arginino)succinate (R01954, EC 6.3.4.5). Catalysed by argininosuccinate synthase: argG (LK994_08355).
Step 8: N-(L-Arginino)succinate => L-Arginine + Fumarate. N-(L-Arginino)succinate <=> Fumarate + L-Arginine (R01086, EC 4.3.2.1). Catalysed by argininosuccinate lyase: argH (LK994_08385).

[Shikimate pathway, phosphoenolpyruvate + erythrose-4P => chorismate (module M00022, partly present)]
Step 1: Phosphoenolpyruvate + D-Erythrose 4-phosphate => 2-Dehydro-3-deoxy-D-arabino-heptonate 7-phosphate. Reaction R01826.
Step 2: 2-Dehydro-3-deoxy-D-arabino-heptonate 7-phosphate => 3-Dehydroquinate. 2-Dehydro-3-deoxy-D-arabino-heptonate 7-phosphate <=> 3-Dehydroquinate + Orthophosphate (R03083, EC 4.2.3.4). Catalysed by 3-dehydroquinate synthase: aroB (LK994_10920).
Step 3: 3-Dehydroquinate => 3-Dehydroshikimate. 3-Dehydroquinate <=> 3-Dehydroshikimate + H2O (R03084, EC 4.2.1.10). Catalysed by 3-dehydroquinate dehydratase II: aroQ (LK994_13630).
Step 4: 3-Dehydroshikimate => Shikimate. Reaction R02413.
Step 5: Shikimate => Shikimate 3-phosphate. ATP + Shikimate <=> ADP + Shikimate 3-phosphate (R02412, EC 2.7.1.71). Catalysed by shikimate kinase: LK994_01715.
Step 6: Shikimate 3-phosphate => 5-O-(1-Carboxyvinyl)-3-phosphoshikimate. Phosphoenolpyruvate + Shikimate 3-phosphate <=> Orthophosphate + 5-O-(1-Carboxyvinyl)-3-phosphoshikimate (R03460, EC 2.5.1.19). Catalysed by 3-phosphoshikimate 1-carboxyvinyltransferase: aroA (LK994_10925).
Step 7: 5-O-(1-Carboxyvinyl)-3-phosphoshikimate => Chorismate. 5-O-(1-Carboxyvinyl)-3-phosphoshikimate <=> Chorismate + Orthophosphate (R01714, EC 4.2.3.5). Catalysed by chorismate synthase: LK994_10930.

[Phenylalanine biosynthesis, chorismate => phenylpyruvate => phenylalanine (module M00024, partly present)]
Step 1: Chorismate <=> Prephenate (R01715, EC 5.4.99.5). Catalysed by chorismate mutase: LK994_10915.
Step 2: Prephenate => Phenylpyruvate. Prephenate <=> Phenylpyruvate + H2O + CO2 (R01373, EC 4.2.1.51). Catalysed by prephenate dehydratase: LK994_10900.
Step 3: Phenylpyruvate => L-Phenylalanine. L-Phenylalanine + 2-Oxoglutarate <=> Phenylpyruvate + L-Glutamate (R00694, EC 2.6.1.1, 2.6.1.9). Catalysed by aspartate aminotransferase: LK994_06965, LK994_09140; histidinol-phosphate aminotransferase: hisC.

[Tyrosine biosynthesis, chorismate => HPP => tyrosine (module M00025, partly present)]
Step 1: Chorismate => Prephenate. Reaction R01715 (LK994_10915), as in step 1 of module M00024.
Step 2: Prephenate => 3-(4-Hydroxyphenyl)pyruvate. Prephenate + NAD+ <=> 3-(4-Hydroxyphenyl)pyruvate + CO2 + NADH + H+ (R01728, EC 1.3.1.12). Catalysed by prephenate dehydrogenase: LK994_10910.
Step 3: 3-(4-Hydroxyphenyl)pyruvate => L-Tyrosine. L-Tyrosine + 2-Oxoglutarate <=> 3-(4-Hydroxyphenyl)pyruvate + L-Glutamate (R00734, EC 2.6.1.1, 2.6.1.9). Catalysed by aspartate aminotransferase: LK994_06965, LK994_09140; histidinol-phosphate aminotransferase: hisC.

[Serine biosynthesis, glycerate-3P => serine (module M00020, partly present)]
Step 1: 3-Phospho-D-glycerate <=> 3-Phosphonooxypyruvate. 3-Phospho-D-glycerate + NAD+ <=> 3-Phosphonooxypyruvate + NADH + H+ (R01513, EC 1.1.1.95). Catalysed by D-3-phosphoglycerate dehydrogenase / 2-oxoglutarate reductase: LK994_02930, serA (LK994_11105).
Step 2: 3-Phosphonooxypyruvate <=> O-Phospho-L-serine. O-Phospho-L-serine + 2-Oxoglutarate <=> 3-Phosphonooxypyruvate + L-Glutamate (R04173, EC 2.6.1.52). Catalysed by phosphoserine aminotransferase: serC (LK994_06140).
Step 3: O-Phospho-L-serine => L-Serine. Reaction R00582.

[Formaldehyde assimilation, ribulose monophosphate pathway (module M00345, partly present)]
Step 1: D-Ribulose 5-phosphate + Formaldehyde <=> D-arabino-Hex-3-ulose 6-phosphate. Reaction R05338.
Step 2: D-arabino-Hex-3-ulose 6-phosphate <=> D-Fructose 6-phosphate. Reaction R05339.
Step 3: D-Fructose 6-phosphate <=> D-Fructose 1,6-bisphosphate. ATP + D-Fructose 6-phosphate <=> ADP + D-Fructose 1,6-bisphosphate (R00756, EC 2.7.1.11). Catalysed by 6-phosphofructokinase 1: pfkA (LK994_11045); 6-phosphofructokinase 2: LK994_04790.
Step 4: D-Fructose 1,6-bisphosphate <=> D-Glyceraldehyde 3-phosphate. D-Fructose 1,6-bisphosphate <=> Glycerone phosphate + D-Glyceraldehyde 3-phosphate (R01068, EC 4.1.2.13). Catalysed by fructose-bisphosphate aldolase, class II: fbaA (LK994_08920).

[Further reactions]
- L-Threonine => 2-Oxobutanoate. L-Threonine <=> 2-Oxobutanoate + Ammonia (R00996, EC 4.3.1.19). Catalysed by threonine dehydratase: ilvA (LK994_11000).
- L-Methionine => S-Adenosyl-L-methionine. Orthophosphate + Diphosphate + S-Adenosyl-L-methionine <=> ATP + L-Methionine + H2O (R00177, EC 2.5.1.6). Catalysed by S-adenosylmethionine synthetase: metK (LK994_11560).
- N-Acetylornithine => L-Ornithine. N-Acetylornithine + H2O <=> Acetate + L-Ornithine (R00669, EC 3.5.1.16). Catalysed by acetylornithine deacetylase: LK994_08380.
- L-Arginine => L-Ornithine + Urea. L-Arginine + H2O <=> L-Ornithine + Urea (R00551, EC 3.5.3.1). Catalysed by arginase: LK994_08885.
- (S)-1-Pyrroline-5-carboxylate => L-Proline. L-Proline + NADP+ <=> (S)-1-Pyrroline-5-carboxylate + NADPH + H+ (R01251, EC 1.5.1.2). Catalysed by pyrroline-5-carboxylate reductase: proC (LK994_08130).
- L-Arogenate => L-Phenylalanine. L-Arogenate <=> L-Phenylalanine + H2O + CO2 (R00691, EC 4.2.1.51). Catalysed by prephenate dehydratase: LK994_10900.
- L-Serine + L-Homocysteine => L-Cystathionine. L-Serine + L-Homocysteine <=> L-Cystathionine + H2O (R01290, EC 4.2.1.22). Catalysed by cystathionine beta-synthase: LK994_08930.
- D-Ribose 5-phosphate => 5-Phospho-alpha-D-ribose 1-diphosphate. ATP + D-Ribose 5-phosphate <=> AMP + 5-Phospho-alpha-D-ribose 1-diphosphate (R01049, EC 2.7.6.1). Catalysed by ribose-phosphate pyrophosphokinase: LK994_07675.
- 3-Methyl-2-oxobutanoic acid => alpha-Isopropylmalate. alpha-Isopropylmalate + CoA <=> Acetyl-CoA + 3-Methyl-2-oxobutanoic acid + H2O (R01213, EC 2.3.3.13). Catalysed by 2-isopropylmalate synthase: LK994_10965.
- alpha-Isopropylmalate => (2R,3S)-3-Isopropylmalate. (2R,3S)-3-Isopropylmalate <=> alpha-Isopropylmalate (R10170, EC 4.2.1.33). Catalysed by 3-isopropylmalate/(R)-2-methylmalate dehydratase large subunit: leuC; 3-isopropylmalate/(R)-2-methylmalate dehydratase small subunit: leuD.
- (2R,3S)-3-Isopropylmalate => 4-Methyl-2-oxopentanoate. (2R,3S)-3-Isopropylmalate + NAD+ <=> 4-Methyl-2-oxopentanoate + CO2 + NADH + H+ (R10052, EC 1.1.1.85). Catalysed by 3-isopropylmalate dehydrogenase: leuB.
- L-Aspartate <=> Oxaloacetate. L-Aspartate + 2-Oxoglutarate <=> Oxaloacetate + L-Glutamate (R00355, EC 2.6.1.1). Catalysed by aspartate aminotransferase: LK994_06965, LK994_09140.
- L-Aspartate => L-Asparagine. ATP + L-Aspartate + L-Glutamine + H2O <=> AMP + Diphosphate + L-Asparagine + L-Glutamate (R00578, EC 6.3.5.4). Catalysed by asparagine synthase (glutamine-hydrolysing): asnB (LK994_03580), asnB (LK994_05595), asnB (LK994_12625).
- L-Glutamate => L-Glutamine. ATP + L-Glutamate + Ammonia <=> ADP + Orthophosphate + L-Glutamine (R00253, EC 6.3.1.2). Catalysed by glutamine synthetase: LK994_03040, LK994_08145.
- L-Glutamine => L-Glutamate. 2 L-Glutamate + NADP+ <=> L-Glutamine + 2-Oxoglutarate + NADPH + H+ (R00114, EC 1.4.1.13). Catalysed by glutamate synthase (NADPH) large chain: gltB (LK994_11005); glutamate synthase (NADPH) small chain: gltA (LK994_02500), LK994_11010.
- L-Threonine <=> Glycine. L-Threonine <=> Glycine + Acetaldehyde (R00751, EC 4.1.2.48). Catalysed by threonine aldolase: LK994_12430.
- Glycine <=> L-Serine. 5,10-Methylenetetrahydrofolate + Glycine + H2O <=> Tetrahydrofolate + L-Serine (R00945, EC 2.1.2.1). Catalysed by glycine hydroxymethyltransferase: LK994_02125.
- L-Serine => Pyruvate. L-Serine <=> Pyruvate + Ammonia (R00220, EC 4.3.1.19). Catalysed by threonine dehydratase: ilvA.
- (S)-1-Pyrroline-5-carboxylate => L-Proline. L-Proline + NAD+ <=> (S)-1-Pyrroline-5-carboxylate + NADH + H+ (R01248, EC 1.5.1.2). Catalysed by pyrroline-5-carboxylate reductase: proC.
- O-Phospho-L-serine => L-Cysteine. O-Phospho-L-serine + Hydrogen sulfide <=> L-Cysteine + Orthophosphate (R07274, EC 2.5.1.47). Catalysed by cysteine synthase: cysK.
- L-Phenylalanine => L-Tyrosine. Tetrahydrobiopterin + L-Phenylalanine + Oxygen <=> Dihydrobiopterin + L-Tyrosine + H2O (R01795, EC 1.14.16.1). Catalysed by phenylalanine-4-hydroxylase: phhA (LK994_04665).
- O-Acetyl-L-serine => S-Sulfo-L-cysteine. O-Acetyl-L-serine + Thiosulfate <=> S-Sulfo-L-cysteine + Acetate (R03132, EC 2.5.1.144). Catalysed by S-sulfo-L-cysteine synthase (O-acetyl-L-serine-dependent): cysM (LK994_10185).
- L-Histidinol => L-Histidine. L-Histidinol + 2 NAD+ + H2O <=> L-Histidine + 2 NADH + 2 H+ (R01158, EC 1.1.1.23). Catalysed by histidinol dehydrogenase: hisD.
- L-Leucine <=> 4-Methyl-2-oxopentanoate. L-Leucine + 2-Oxoglutarate <=> 4-Methyl-2-oxopentanoate + L-Glutamate (R01090, EC 2.6.1.42). Catalysed by branched-chain amino acid aminotransferase: LK994_07745, LK994_09880.

[Modules complete in this genome]
- Lysine biosynthesis, DAP aminotransferase pathway, aspartate => lysine (M00527)
- Valine/isoleucine biosynthesis, pyruvate => valine / 2-oxobutanoate => isoleucine (M00019)
- Cysteine biosynthesis, serine => cysteine (M00021)
- Tryptophan biosynthesis, chorismate => tryptophan (M00023)
- Histidine biosynthesis, PRPP => histidine (M00026)
- Citrate cycle, first carbon oxidation, oxaloacetate => 2-oxoglutarate (M00010)
- Glycolysis, core module involving three-carbon compounds (M00002)
- PRPP biosynthesis, ribose-5P => PRPP (M00005)
- Pentose phosphate pathway, non-oxidative phase, fructose-6P => ribose-5P (M00007)
- Threonine biosynthesis, aspartate => homoserine => threonine (M00018)
- Isoleucine biosynthesis, pyruvate => 2-oxobutanoate (M00535)
- Isoleucine biosynthesis, threonine => 2-oxobutanoate => isoleucine (M00570)
- Leucine biosynthesis, 2-oxoisovalerate => 2-oxoisocaproate (M00432)
